iSS1393 (opencobra/cobratoolbox), a genome-scale metabolic model of Mus musculus: subsystems with one or two reactions

1. ATP maintenance requirement, EC 3.6.1.15, 3.6.1.3, 3.6.1.5
   H2O + ATP(4-) → ADP + H+ + phosphate  (cytosol)
Subsystem: Unassigned

1. Heme oxygenase 1, EC 1.14.99.3
   3 O2 + 5 H+ + 3 NADPH + Protoheme → 3 H2O + 3 NADP+ + biliverdin(2-) + carbon monoxide + Fe2+  (cytosol)
   Genes: Hmox1 or Hmox2
2. Nad(p)h biliverdin reductase, EC 1.3.1.24
   H+ + NADPH + biliverdin(2-) → NADP+ + bilirubin(2-)  (cytosol)
   Genes: Blvrb or Blvra
Subsystem: Heme Degradation

1. NADH:cob(III)alamine oxidoreductase, EC 1.16.1.3
   H+ + NADH + 2 Aquacob(III)alamin → 2 H2O + NAD+ + 2 Cob(II)alamin  (cytosol)
2. cob(I)alamin adenosyltransferase, mitochondrial, EC 2.5.1.17
   H+ + ATP(4-) + Cob(I)alamin ⇌ Adenosylcobalamin + Inorganic triphosphate  (mitochondrion)
   Genes: Mmaa
Subsystem: Vitamin B12 Metabolism

1. D-arginine oxidase, perixosomal, EC 1.4.3.3
   O2 + H2O + D-argininium(1+) → Hydrogen peroxide + Ammonium + 5-guanidino-2-oxopentanoic acid  (peroxisome)
   Genes: Dao
2. D-ornithine oxidase, perixosomal, EC 1.4.3.3
   O2 + H2O + D-ornithinium(1+) → Hydrogen peroxide + Ammonium + 5-amino-2-oxopentanoic acid  (peroxisome)
   Genes: Dao
Subsystem: D-arg and D-orn metabolism

1. L-Phenylalanine,tetrahydrobiopterin:oxygen oxidoreductase (4-hydroxylating)
   O2 + L-Phenylalanine + 5,6,7,8-tetrahydrobiopterin → L-Tyrosine + 4a-hydroxytetrahydrobiopterin  (cytosol)
   Genes: Pah
Subsystem: Tyr, Phe, Trp Biosynthesis

1. inorganic triphosphatase, EC 3.6.1.25
   H2O + Inorganic triphosphate → H+ + phosphate + Diphosphate  (cytosol)
2. inorganic triphosphatase, mitochondrial, EC 3.6.1.25
   H2O + Inorganic triphosphate → H+ + phosphate + Diphosphate  (mitochondrion)
Subsystem: Others

1. 4-Coumarate:oxygen oxidoreductase
   O2 + 2 trans-4-coumarate → 2 trans-caffeate  (cytosol)
   Genes: Tyr
Subsystem: Stilbene, coumarine and lignin biosynthesis

1. Biomass reaction mm 1 no glygln
   43.153 H2O + 43.153 ATP(4-) + 0.564 L-Leucine + 0.386 L-Glutamate + 0.359 L-Aspartate + 0.033 AMP + 0.0148 dAMP + 0.0551 CMP + 0.6 L-Alanine + 0.2881 L-Asparagine + 0.145 L-Cysteine + 0.322 L-Glutamine + 0.538 Glycine + 0.324 L-Isoleucine + 0.219 L-Phenylalanine + 0.43 L-Serine + 0.386 L-Threonine + 0.377 L-Arginine + 0.57 L-Lysine + 0.138 L-Methionine + 0.143 L-Histidine + 0.01 1-phosphatidyl-1D-myo-inositol(1-) + 0.069 Phosphatidylcholine + 0.026 phosphatidylethanolamine + 0.018 cholesterol + 0.001 phosphatidylglycerol(1-) + 0.003 cardiolipin + 0.0099 dCMP + 0.0099 dGMP + 0.0148 dTMP + 0.0624 GMP + 0.033 UMP + 0.313 L-Proline + 0.182 L-Tyrosine + 0.044 L-Tryptophan + 0.003 phosphatidylserine + 0.008 sphingomyelin betaine + 0.416 L-Valine → 43.153 ADP + 43.153 H+ + 43.153 phosphate  (cytosol)
Subsystem: Biomass